A KEGG organism pathway
Organism: Halomonas qinghailakensis (Prokaryotes > Bacteria > other Gammaproteobacteria > Halomonas)
The steps and any description are KEGG's general ones. This genome's genes are matched to them by orthology.
Only part of this genome's gene assignments is listed here.

[Reaction sequence 1]
1. Acetyl-[acyl-carrier protein] + Malonyl-[acyl-carrier protein] => Acetoacetyl-[acp]. Acetyl-[acyl-carrier protein] + Malonyl-[acyl-carrier protein] <=> Acetoacetyl-[acp] + CO2 + Acyl-carrier protein (R04355, EC 2.3.1.179, 2.3.1.41). Catalysed by 3-oxoacyl-[acyl-carrier-protein] synthase I: fabB (M0220_06965); 3-oxoacyl-[acyl-carrier-protein] synthase II: fabF (M0220_15045).
2. Acetoacetyl-[acp] => (3R)-3-Hydroxybutanoyl-[acyl-carrier protein]. (3R)-3-Hydroxybutanoyl-[acyl-carrier protein] + NADP+ <=> Acetoacetyl-[acp] + NADPH + H+ (R04533, EC 1.1.1.100). Catalysed by 3-oxoacyl-[acyl-carrier protein] reductase: fabG (M0220_15035).
3. (3R)-3-Hydroxybutanoyl-[acyl-carrier protein] => But-2-enoyl-[acyl-carrier protein]. (3R)-3-Hydroxybutanoyl-[acyl-carrier protein] <=> But-2-enoyl-[acyl-carrier protein] + H2O (R04428, EC 4.2.1.59). Catalysed by 3-hydroxyacyl-[acyl-carrier protein] dehydratase / trans-2-decenoyl-[acyl-carrier protein] isomerase: fabA (M0220_06960); 3-hydroxyacyl-[acyl-carrier-protein] dehydratase: fabZ (M0220_10620).
4. But-2-enoyl-[acyl-carrier protein] => Butyryl-[acp]. Butyryl-[acp] + NAD+ <=> But-2-enoyl-[acyl-carrier protein] + NADH + H+ (R04429, EC 1.3.1.9). Catalysed by enoyl-[acyl-carrier protein] reductase I: fabI (M0220_15740). Alternatively: Butyryl-[acp] + NADP+ <=> But-2-enoyl-[acyl-carrier protein] + NADPH + H+ (R04430, EC 1.3.1.10). Catalysed by enoyl-[acyl-carrier protein] reductase I: fabI.
5. Butyryl-[acp] + Malonyl-[acyl-carrier protein] => 3-Oxohexanoyl-[acp]. Butyryl-[acp] + Malonyl-[acyl-carrier protein] <=> 3-Oxohexanoyl-[acp] + CO2 + Acyl-carrier protein (R04952, EC 2.3.1.179, 2.3.1.41). Catalysed by 3-oxoacyl-[acyl-carrier-protein] synthase I: fabB; 3-oxoacyl-[acyl-carrier-protein] synthase II: fabF.
6. 3-Oxohexanoyl-[acp] => (3R)-3-Hydroxyhexanoyl-[acyl-carrier protein]. (3R)-3-Hydroxyhexanoyl-[acyl-carrier protein] + NADP+ <=> 3-Oxohexanoyl-[acp] + NADPH + H+ (R04953, EC 1.1.1.100). Catalysed by 3-oxoacyl-[acyl-carrier protein] reductase: fabG.
7. (3R)-3-Hydroxyhexanoyl-[acyl-carrier protein] => trans-Hex-2-enoyl-[acp]. (3R)-3-Hydroxyhexanoyl-[acyl-carrier protein] <=> trans-Hex-2-enoyl-[acp] + H2O (R04954, EC 4.2.1.59). Catalysed by 3-hydroxyacyl-[acyl-carrier protein] dehydratase / trans-2-decenoyl-[acyl-carrier protein] isomerase: fabA; 3-hydroxyacyl-[acyl-carrier-protein] dehydratase: fabZ.
8. trans-Hex-2-enoyl-[acp] => Hexanoyl-[acp]. Hexanoyl-[acp] + NAD+ <=> trans-Hex-2-enoyl-[acp] + NADH + H+ (R04955, EC 1.3.1.9). Catalysed by enoyl-[acyl-carrier protein] reductase I: fabI. Alternatively: Hexanoyl-[acp] + NADP+ <=> trans-Hex-2-enoyl-[acp] + NADPH + H+ (R04956, EC 1.3.1.10). Catalysed by enoyl-[acyl-carrier protein] reductase I: fabI.
9. Hexanoyl-[acp] + Malonyl-[acyl-carrier protein] => 3-Oxooctanoyl-[acp]. Hexanoyl-[acp] + Malonyl-[acyl-carrier protein] <=> 3-Oxooctanoyl-[acp] + CO2 + Acyl-carrier protein (R04957, EC 2.3.1.179, 2.3.1.41). Catalysed by 3-oxoacyl-[acyl-carrier-protein] synthase I: fabB; 3-oxoacyl-[acyl-carrier-protein] synthase II: fabF.
10. 3-Oxooctanoyl-[acp] => (3R)-3-Hydroxyoctanoyl-[acyl-carrier protein]. (3R)-3-Hydroxyoctanoyl-[acyl-carrier protein] + NADP+ <=> 3-Oxooctanoyl-[acp] + NADPH + H+ (R04536, EC 1.1.1.100). Catalysed by 3-oxoacyl-[acyl-carrier protein] reductase: fabG.
11. (3R)-3-Hydroxyoctanoyl-[acyl-carrier protein] => trans-Oct-2-enoyl-[acp]. (3R)-3-Hydroxyoctanoyl-[acyl-carrier protein] <=> trans-Oct-2-enoyl-[acp] + H2O (R04537, EC 4.2.1.59). Catalysed by 3-hydroxyacyl-[acyl-carrier protein] dehydratase / trans-2-decenoyl-[acyl-carrier protein] isomerase: fabA; 3-hydroxyacyl-[acyl-carrier-protein] dehydratase: fabZ.
12. trans-Oct-2-enoyl-[acp] => Octanoyl-[acp]. Octanoyl-[acp] + NAD+ <=> trans-Oct-2-enoyl-[acp] + NADH + H+ (R04958, EC 1.3.1.9). Catalysed by enoyl-[acyl-carrier protein] reductase I: fabI. Alternatively: Octanoyl-[acp] + NADP+ <=> trans-Oct-2-enoyl-[acp] + NADPH + H+ (R04959, EC 1.3.1.10). Catalysed by enoyl-[acyl-carrier protein] reductase I: fabI.
13. Octanoyl-[acp] + Malonyl-[acyl-carrier protein] => 3-Oxodecanoyl-[acp]. Octanoyl-[acp] + Malonyl-[acyl-carrier protein] <=> 3-Oxodecanoyl-[acp] + CO2 + Acyl-carrier protein (R04960, EC 2.3.1.179, 2.3.1.41). Catalysed by 3-oxoacyl-[acyl-carrier-protein] synthase I: fabB; 3-oxoacyl-[acyl-carrier-protein] synthase II: fabF.
14. 3-Oxodecanoyl-[acp] => (3R)-3-Hydroxydecanoyl-[acyl-carrier protein]. (3R)-3-Hydroxydecanoyl-[acyl-carrier protein] + NADP+ <=> 3-Oxodecanoyl-[acp] + NADPH (R04534, EC 1.1.1.100). Catalysed by 3-oxoacyl-[acyl-carrier protein] reductase: fabG.
15. (3R)-3-Hydroxydecanoyl-[acyl-carrier protein] => trans-Dec-2-enoyl-[acp]. (3R)-3-Hydroxydecanoyl-[acyl-carrier protein] <=> trans-Dec-2-enoyl-[acp] + H2O (R04535, EC 4.2.1.59). Catalysed by 3-hydroxyacyl-[acyl-carrier protein] dehydratase / trans-2-decenoyl-[acyl-carrier protein] isomerase: fabA; 3-hydroxyacyl-[acyl-carrier-protein] dehydratase: fabZ.
16. trans-Dec-2-enoyl-[acp] => Decanoyl-[acp]. Decanoyl-[acp] + NAD+ <=> trans-Dec-2-enoyl-[acp] + NADH + H+ (R04961, EC 1.3.1.9). Catalysed by enoyl-[acyl-carrier protein] reductase I: fabI. Alternatively: Decanoyl-[acp] + NADP+ <=> trans-Dec-2-enoyl-[acp] + NADPH + H+ (R04962, EC 1.3.1.10). Catalysed by enoyl-[acyl-carrier protein] reductase I: fabI.
17. Decanoyl-[acp] + Malonyl-[acyl-carrier protein] => 3-Oxododecanoyl-[acp]. Decanoyl-[acp] + Malonyl-[acyl-carrier protein] <=> 3-Oxododecanoyl-[acp] + CO2 + Acyl-carrier protein (R04963, EC 2.3.1.179, 2.3.1.41). Catalysed by 3-oxoacyl-[acyl-carrier-protein] synthase I: fabB; 3-oxoacyl-[acyl-carrier-protein] synthase II: fabF.
18. 3-Oxododecanoyl-[acp] => (3R)-3-Hydroxydodecanoyl-[acyl-carrier protein]. (3R)-3-Hydroxydodecanoyl-[acyl-carrier protein] + NADP+ <=> 3-Oxododecanoyl-[acp] + NADPH + H+ (R04964, EC 1.1.1.100). Catalysed by 3-oxoacyl-[acyl-carrier protein] reductase: fabG.
19. (3R)-3-Hydroxydodecanoyl-[acyl-carrier protein] => trans-Dodec-2-enoyl-[acp]. (3R)-3-Hydroxydodecanoyl-[acyl-carrier protein] <=> trans-Dodec-2-enoyl-[acp] + H2O (R04965, EC 4.2.1.59). Catalysed by 3-hydroxyacyl-[acyl-carrier protein] dehydratase / trans-2-decenoyl-[acyl-carrier protein] isomerase: fabA; 3-hydroxyacyl-[acyl-carrier-protein] dehydratase: fabZ.
20. trans-Dodec-2-enoyl-[acp] => Dodecanoyl-[acyl-carrier protein]. Dodecanoyl-[acyl-carrier protein] + NAD+ <=> trans-Dodec-2-enoyl-[acp] + NADH + H+ (R04724, EC 1.3.1.9). Catalysed by enoyl-[acyl-carrier protein] reductase I: fabI. Alternatively: Dodecanoyl-[acyl-carrier protein] + NADP+ <=> trans-Dodec-2-enoyl-[acp] + NADPH + H+ (R04725, EC 1.3.1.10). Catalysed by enoyl-[acyl-carrier protein] reductase I: fabI.
21. Dodecanoyl-[acyl-carrier protein] + Malonyl-[acyl-carrier protein] => 3-Oxotetradecanoyl-[acp]. Dodecanoyl-[acyl-carrier protein] + Malonyl-[acyl-carrier protein] <=> 3-Oxotetradecanoyl-[acp] + CO2 + Acyl-carrier protein (R04726, EC 2.3.1.179, 2.3.1.41). Catalysed by 3-oxoacyl-[acyl-carrier-protein] synthase I: fabB; 3-oxoacyl-[acyl-carrier-protein] synthase II: fabF.
22. 3-Oxotetradecanoyl-[acp] => (3R)-3-Hydroxytetradecanoyl-[acyl-carrier protein]. (3R)-3-Hydroxytetradecanoyl-[acyl-carrier protein] + NADP+ <=> 3-Oxotetradecanoyl-[acp] + NADPH + H+ (R04566, EC 1.1.1.100). Catalysed by 3-oxoacyl-[acyl-carrier protein] reductase: fabG.
23. (3R)-3-Hydroxytetradecanoyl-[acyl-carrier protein] => trans-Tetradec-2-enoyl-[acp]. (3R)-3-Hydroxytetradecanoyl-[acyl-carrier protein] <=> trans-Tetradec-2-enoyl-[acp] + H2O (R04568, EC 4.2.1.59). Catalysed by 3-hydroxyacyl-[acyl-carrier protein] dehydratase / trans-2-decenoyl-[acyl-carrier protein] isomerase: fabA; 3-hydroxyacyl-[acyl-carrier-protein] dehydratase: fabZ.
24. trans-Tetradec-2-enoyl-[acp] => Tetradecanoyl-[acp]. Tetradecanoyl-[acp] + NAD+ <=> trans-Tetradec-2-enoyl-[acp] + NADH + H+ (R04966, EC 1.3.1.9). Catalysed by enoyl-[acyl-carrier protein] reductase I: fabI. Alternatively: Tetradecanoyl-[acp] + NADP+ <=> trans-Tetradec-2-enoyl-[acp] + NADPH + H+ (R04967, EC 1.3.1.10). Catalysed by enoyl-[acyl-carrier protein] reductase I: fabI.
25. Tetradecanoyl-[acp] + Malonyl-[acyl-carrier protein] => 3-Oxohexadecanoyl-[acp]. Tetradecanoyl-[acp] + Malonyl-[acyl-carrier protein] <=> 3-Oxohexadecanoyl-[acp] + CO2 + Acyl-carrier protein (R04968, EC 2.3.1.179, 2.3.1.41). Catalysed by 3-oxoacyl-[acyl-carrier-protein] synthase I: fabB; 3-oxoacyl-[acyl-carrier-protein] synthase II: fabF.
26. 3-Oxohexadecanoyl-[acp] => (3R)-3-Hydroxypalmitoyl-[acyl-carrier protein]. (3R)-3-Hydroxypalmitoyl-[acyl-carrier protein] + NADP+ <=> 3-Oxohexadecanoyl-[acp] + NADPH + H+ (R04543, EC 1.1.1.100). Catalysed by 3-oxoacyl-[acyl-carrier protein] reductase: fabG.
27. (3R)-3-Hydroxypalmitoyl-[acyl-carrier protein] => trans-Hexadec-2-enoyl-[acp]. (3R)-3-Hydroxypalmitoyl-[acyl-carrier protein] <=> trans-Hexadec-2-enoyl-[acp] + H2O (R04544, EC 4.2.1.59). Catalysed by 3-hydroxyacyl-[acyl-carrier protein] dehydratase / trans-2-decenoyl-[acyl-carrier protein] isomerase: fabA; 3-hydroxyacyl-[acyl-carrier-protein] dehydratase: fabZ.
28. trans-Hexadec-2-enoyl-[acp] => Hexadecanoyl-[acp]. Hexadecanoyl-[acp] + NAD+ <=> trans-Hexadec-2-enoyl-[acp] + NADH + H+ (R04969, EC 1.3.1.9). Catalysed by enoyl-[acyl-carrier protein] reductase I: fabI. Alternatively: Hexadecanoyl-[acp] + NADP+ <=> trans-Hexadec-2-enoyl-[acp] + NADPH + H+ (R04970, EC 1.3.1.10). Catalysed by enoyl-[acyl-carrier protein] reductase I: fabI.

[Reaction sequence 2 (genes listed for only part of it)]
1. Acetyl-CoA => Malonyl-CoA. ATP + Acetyl-CoA + HCO3- <=> ADP + Orthophosphate + Malonyl-CoA (R00742, EC 6.4.1.2). Catalysed by acetyl-CoA carboxylase, biotin carboxylase subunit: accC (M0220_15845); acetyl-CoA carboxylase carboxyl transferase subunit alpha: accA (M0220_10645); acetyl-CoA carboxylase carboxyl transferase subunit beta: accD (M0220_00205); acetyl-CoA carboxylase biotin carboxyl carrier protein: accB (M0220_15850).
2. Malonyl-CoA => Malonyl-[acyl-carrier protein]. Malonyl-CoA + Acyl-carrier protein <=> CoA + Malonyl-[acyl-carrier protein] (R01626, EC 2.3.1.39). Catalysed by [acyl-carrier-protein] S-malonyltransferase: fabD (M0220_15030).
3. From the substrate of step 1: Acetyl-CoA => Acetyl-[acyl-carrier protein]. Reaction R01624.
4. Acetyl-[acyl-carrier protein] + Malonyl-[acyl-carrier protein] => Acetoacetyl-[acp]. Reaction R04355 (fabB, fabF), as in step 1 of reaction sequence 1.

[Further reactions]
trans-Hexadec-2-enoyl-CoA <=> (S)-3-Hydroxyhexadecanoyl-CoA. (S)-3-Hydroxyhexadecanoyl-CoA <=> trans-Hexadec-2-enoyl-CoA + H2O (R04738, EC 4.2.1.17). Catalysed by enoyl-CoA hydratase: M0220_09685; 3-hydroxyacyl-CoA dehydrogenase / enoyl-CoA hydratase / 3-hydroxybutyryl-CoA epimerase / enoyl-CoA isomerase: fadB (M0220_01320).
(S)-3-Hydroxyhexadecanoyl-CoA <=> 3-Oxopalmitoyl-CoA. (S)-3-Hydroxyhexadecanoyl-CoA + NAD+ <=> 3-Oxopalmitoyl-CoA + NADH + H+ (R04737, EC 1.1.1.35). Catalysed by 3-hydroxyacyl-CoA dehydrogenase / enoyl-CoA hydratase / 3-hydroxybutyryl-CoA epimerase / enoyl-CoA isomerase: fadB.
trans-Tetradec-2-enoyl-CoA <=> (S)-3-Hydroxytetradecanoyl-CoA. (S)-3-Hydroxytetradecanoyl-CoA <=> trans-Tetradec-2-enoyl-CoA + H2O (R04740, EC 4.2.1.17). Catalysed by enoyl-CoA hydratase: M0220_09685; 3-hydroxyacyl-CoA dehydrogenase / enoyl-CoA hydratase / 3-hydroxybutyryl-CoA epimerase / enoyl-CoA isomerase: fadB.
(S)-3-Hydroxytetradecanoyl-CoA <=> 3-Oxotetradecanoyl-CoA. (S)-3-Hydroxytetradecanoyl-CoA + NAD+ <=> 3-Oxotetradecanoyl-CoA + NADH (R04739, EC 1.1.1.35). Catalysed by 3-hydroxyacyl-CoA dehydrogenase / enoyl-CoA hydratase / 3-hydroxybutyryl-CoA epimerase / enoyl-CoA isomerase: fadB.
2-trans-Dodecenoyl-CoA <=> (S)-3-Hydroxydodecanoyl-CoA. (S)-3-Hydroxydodecanoyl-CoA <=> 2-trans-Dodecenoyl-CoA + H2O (R04170, EC 4.2.1.17). Catalysed by enoyl-CoA hydratase: M0220_09685; 3-hydroxyacyl-CoA dehydrogenase / enoyl-CoA hydratase / 3-hydroxybutyryl-CoA epimerase / enoyl-CoA isomerase: fadB.
(S)-3-Hydroxydodecanoyl-CoA <=> 3-Oxododecanoyl-CoA. (S)-3-Hydroxydodecanoyl-CoA + NAD+ <=> 3-Oxododecanoyl-CoA + NADH + H+ (R04741, EC 1.1.1.35). Catalysed by 3-hydroxyacyl-CoA dehydrogenase / enoyl-CoA hydratase / 3-hydroxybutyryl-CoA epimerase / enoyl-CoA isomerase: fadB.
trans-Dec-2-enoyl-CoA <=> (S)-Hydroxydecanoyl-CoA. (S)-Hydroxydecanoyl-CoA <=> trans-Dec-2-enoyl-CoA + H2O (R04744, EC 4.2.1.17). Catalysed by enoyl-CoA hydratase: M0220_09685; 3-hydroxyacyl-CoA dehydrogenase / enoyl-CoA hydratase / 3-hydroxybutyryl-CoA epimerase / enoyl-CoA isomerase: fadB.
trans-Oct-2-enoyl-CoA <=> (S)-3-Hydroxyoctanoyl-CoA. (S)-3-Hydroxyoctanoyl-CoA <=> trans-Oct-2-enoyl-CoA + H2O (R04746, EC 4.2.1.17). Catalysed by enoyl-CoA hydratase: M0220_09685; 3-hydroxyacyl-CoA dehydrogenase / enoyl-CoA hydratase / 3-hydroxybutyryl-CoA epimerase / enoyl-CoA isomerase: fadB.
(S)-3-Hydroxyoctanoyl-CoA <=> 3-Oxooctanoyl-CoA. (S)-3-Hydroxyoctanoyl-CoA + NAD+ <=> 3-Oxooctanoyl-CoA + NADH + H+ (R04745, EC 1.1.1.35). Catalysed by 3-hydroxyacyl-CoA dehydrogenase / enoyl-CoA hydratase / 3-hydroxybutyryl-CoA epimerase / enoyl-CoA isomerase: fadB.
trans-Hex-2-enoyl-CoA <=> (S)-Hydroxyhexanoyl-CoA. (S)-Hydroxyhexanoyl-CoA <=> trans-Hex-2-enoyl-CoA + H2O (R04749, EC 4.2.1.17). Catalysed by enoyl-CoA hydratase: M0220_09685; 3-hydroxyacyl-CoA dehydrogenase / enoyl-CoA hydratase / 3-hydroxybutyryl-CoA epimerase / enoyl-CoA isomerase: fadB.
(S)-Hydroxyhexanoyl-CoA <=> 3-Oxohexanoyl-CoA. (S)-Hydroxyhexanoyl-CoA + NAD+ <=> 3-Oxohexanoyl-CoA + NADH + H+ (R04748, EC 1.1.1.35). Catalysed by 3-hydroxyacyl-CoA dehydrogenase / enoyl-CoA hydratase / 3-hydroxybutyryl-CoA epimerase / enoyl-CoA isomerase: fadB.
Crotonoyl-CoA <=> (S)-3-Hydroxybutanoyl-CoA. (S)-3-Hydroxybutanoyl-CoA <=> Crotonoyl-CoA + H2O (R03026, EC 4.2.1.17). Catalysed by enoyl-CoA hydratase: M0220_09685; 3-hydroxyacyl-CoA dehydrogenase / enoyl-CoA hydratase / 3-hydroxybutyryl-CoA epimerase / enoyl-CoA isomerase: fadB.
(S)-3-Hydroxybutanoyl-CoA <=> Acetoacetyl-CoA. (S)-3-Hydroxybutanoyl-CoA + NAD+ <=> Acetoacetyl-CoA + NADH + H+ (R01975, EC 1.1.1.35). Catalysed by 3-hydroxyacyl-CoA dehydrogenase / enoyl-CoA hydratase / 3-hydroxybutyryl-CoA epimerase / enoyl-CoA isomerase: fadB.
Hexadecanoic acid => Palmitoyl-CoA. ATP + Hexadecanoic acid + CoA <=> AMP + Palmitoyl-CoA + Diphosphate (R01280, EC 6.2.1.3). Catalysed by long-chain-fatty-acid---CoA ligase: M0220_01700.
Hexadecanoyl-[acp] => 3-Oxostearoyl-[acp]. Hexadecanoyl-[acp] + Malonyl-[acyl-carrier protein] <=> 3-Oxostearoyl-[acp] + Acyl-carrier protein + CO2 (R07762, EC 2.3.1.179, 2.3.1.41). Catalysed by 3-oxoacyl-[acyl-carrier-protein] synthase I: fabB; 3-oxoacyl-[acyl-carrier-protein] synthase II: fabF.
3-Oxostearoyl-[acp] => (3R)-3-Hydroxyoctadecanoyl-[acyl-carrier protein]. 3-Oxostearoyl-[acp] + NADPH + H+ <=> (3R)-3-Hydroxyoctadecanoyl-[acyl-carrier protein] + NADP+ (R07763, EC 1.1.1.100). Catalysed by 3-oxoacyl-[acyl-carrier protein] reductase: fabG.
(3R)-3-Hydroxyoctadecanoyl-[acyl-carrier protein] => (2E)-Octadecenoyl-[acp]. (3R)-3-Hydroxyoctadecanoyl-[acyl-carrier protein] <=> (2E)-Octadecenoyl-[acp] + H2O (R07764, EC 2.3.1.-, 4.2.1.-). Catalysed by 3-hydroxyacyl-[acyl-carrier-protein] dehydratase: fabZ.
(2E)-Octadecenoyl-[acp] => Octadecanoyl-[acyl-carrier protein]. (2E)-Octadecenoyl-[acp] + NADH + H+ <=> Octadecanoyl-[acyl-carrier protein] + NAD+ (R07765, EC 1.3.1.9). Catalysed by enoyl-[acyl-carrier protein] reductase I: fabI.

The pathway described above: Fatty acid metabolism - Halomonas qinghailakensis
KEGG pathway hqn01212
Class: Pathway map

[Modules complete in this genome]
beta-Oxidation, acyl-CoA synthesis (M00086)
Fatty acid biosynthesis, elongation (M00083)
beta-Oxidation (M00087)
